# Folate transport and metabolism - Acinetobacter baumannii AYE
KEGG pathway aby04981
Organism: Acinetobacter baumannii AYE (Prokaryotes > Bacteria > other Gammaproteobacteria > Acinetobacter)
Projected from a reference pathway through KEGG orthologs, so not all of it need apply to this organism.
Class: Organismal Systems > Digestive system

[Genes]
ABAYE2759: putative ligase [K01934; EC 6.3.3.2]
folA (ABAYE3315): dihydrofolate reductase [K00287; EC 1.5.1.3]
glyA (ABAYE1171): serine hydroxymethyltransferase [K00600; EC 2.1.2.1]
thyA (ABAYE3314): thymidylate synthase (TS) (TSase) [K00560; EC 2.1.1.45]
metH (ABAYE2822): methionine synthase (B12-dependent homocysteine-N5-methyltetrahydrofolate transmethylase, repressor of metE and metF) [K00548; EC 2.1.1.13]
